m9-EX_ttdca_e:3.19-myristic_acidContext_Model (extrevaro/e-merlin): Lysine metabolism
Organism: Pseudomonas putida KT2440
14 reactions and 13 genes.
The model file names no subsystems; reactions are grouped by the subsystem or pathway that their identifiers have in BiGG, VMH, KEGG or MetaCyc, so a group may be only a fragment of its pathway.

- Delta1-Piperideine-2-carboxylate + H+ + NADPH → L-pipecolic acid; piperidine-2-carboxylic acid + NADP+ in the cytosol. L PipecolateNADP 2 oxidoreductase (EC 1.5.1.1, 1.5.1.21, 1.5.1.25), encoded by PP_3591.
- L-pipecolic acid; piperidine-2-carboxylic acid + O2 → H+ + Hydrogen peroxide + 2,3,4,5-Tetrahydropyridine-2-carboxylate in the cytosol. L Pipecolateoxygen 1 6 oxidoreductase (EC 1.5.3.7), encoded by PP_5257.
- FAD + H2O + D-Lysine → 6-Amino-2-oxohexanoate + FADH2 + Ammonium in the cytosol. D Amino acid dehydrogenase, encoded by PP_2246 or PP_3596 or PP_4434 or PP_5270.
- 2-Oxoglutarate + D-Lysine ⇌ 6-Amino-2-oxohexanoate + D-Glutamate in the cytosol. D Lysine2 oxoglutarate aminotransferase, encoded by PP_3590.
- D-Lysine + Pyruvate ⇌ 6-Amino-2-oxohexanoate + D-Alanine in the cytosol. D Lysinepyruvate aminotransferase, encoded by PP_3590.
- L-Lysine + O2 → 5-Aminopentanamide + CO2 + H+ + H2O in the cytosol. Lysine oxygenase (EC 1.13.12.2), encoded by PP_0383.
- 5-Aminopentanamide + H+ + H2O → 5-Aminopentanoate + Ammonium in the cytosol. 5 aminopentanamide amidohydrolase, encoded by PP_0382.
- 5-Aminopentanoate + 2-Oxoglutarate ⇌ L-Glutamate + 5-Oxopentanoate in the cytosol. 5-aminopentanoate:2-oxoglutarate aminotransferase (EC 2.6.1.48), encoded by PP_0214.
- H2O + NAD+ + 5-Oxopentanoate ⇌ Glutarate + 2 H+ + NADH in the cytosol. Glutarate-semialdehyde:NAD+ oxidoreductase (EC 1.2.1.20), encoded by PP_0213.
- ATP C10H12N5O13P3 + CoA + Glutarate → ADP C10H12N5O10P2 + Glutaryl-CoA mitochondria + Phosphate in the cytosol. Glutaryl-CoA synthetase (EC 6.2.1.6), no gene assigned.
- FAD + Glutaryl-CoA mitochondria + H+ → Crotonoyl-CoA + CO2 + FADH2 in the cytosol. Glutaryl-CoA dehydrogenase (citosol) (EC 1.3.8.6, 1.3.99.7), encoded by PP_0158.
- L 2 Aminoadipate 6 semialdehyde C6H11NO3 + H2O + NAD+ → L 2 Aminoadipate C6H10NO4 + 2 H+ + NADH in the cytosol. L-aminoadipate-semialdehyde dehydrogenase (NADH) (EC 1.2.1.31), encoded by PP_5258.
- 1,5-Diaminopentane + 2-Oxoglutarate → L-Glutamate + H+ + H2O + Piperideine in the cytosol. Cadaverine aminotranferase, no gene assigned.
- 2 H2O + NAD+ + Piperideine → 5-Aminopentanoate + H+ + NADH in the cytosol. Piperideine dehydrogenase (EC 1.5.1), no gene assigned.

Genes: PP_3591, PP_0382, PP_0214, PP_2246, PP_3596, PP_4434, PP_5270, PP_3590, PP_0158, PP_5257, PP_0383, PP_0213, PP_5258